Pathway: Biosynthesis of secondary metabolites - Tolypothrix sp. PCC 7910 (part 1 of 3)
KEGG pathway toq01110
Organism: Tolypothrix sp. PCC 7910 (Prokaryotes > Bacteria > Cyanobacteriota > Tolypothrix)
Derived from the reference map by orthology, which does not show that the pathway is active here.
Class: Pathway map

Tocopherol/tocotorienol biosynthesis, homogentisate + phytyl/geranylgeranyl-PP => tocopherol/tocotorienol (module M00112, complete in this genome):
Step 1: Phytyl diphosphate + Homogentisate <=> 2-Methyl-6-phytylquinol. Phytyl diphosphate + Homogentisate <=> 2-Methyl-6-phytylquinol + Diphosphate + CO2 (R07500, EC 2.5.1.115). Catalysed by homogentisate phytyltransferase / homogentisate geranylgeranyltransferase: HCG51_14310.
Step 2: 2-Methyl-6-phytylquinol <=> 2,3-Dimethyl-5-phytylquinol. 2-Methyl-6-phytylquinol + S-Adenosyl-L-methionine <=> 2,3-Dimethyl-5-phytylquinol + S-Adenosyl-L-homocysteine (R07501, EC 2.1.1.295). Catalysed by MPBQ/MSBQ methyltransferase: HCG51_02875.
Step 3: 2,3-Dimethyl-5-phytylquinol <=> gamma-Tocopherol (R07502, EC 5.5.1.24). Catalysed by tocopherol cyclase: HCG51_00045.
Step 4: gamma-Tocopherol <=> alpha-Tocopherol. S-Adenosyl-L-methionine + gamma-Tocopherol <=> S-Adenosyl-L-homocysteine + alpha-Tocopherol (R07236, EC 2.1.1.95). Catalysed by tocopherol O-methyltransferase: HCG51_14305.
Step 5: From the product of step 1: 2-Methyl-6-phytylquinol <=> delta-Tocopherol (R07503, EC 5.5.1.24). Catalysed by tocopherol cyclase: HCG51_00045.
Step 6: delta-Tocopherol <=> beta-Tocopherol. delta-Tocopherol + S-Adenosyl-L-methionine <=> beta-Tocopherol + S-Adenosyl-L-homocysteine (R07504, EC 2.1.1.95). Catalysed by tocopherol O-methyltransferase: HCG51_14305.
Step 7: From the substrate of step 1: Geranylgeranyl diphosphate + Homogentisate <=> 6-Geranylgeranyl-2-methylbenzene-1,4-diol. Geranylgeranyl diphosphate + Homogentisate <=> Diphosphate + 6-Geranylgeranyl-2-methylbenzene-1,4-diol + CO2 (R10708, EC 2.5.1.116). Catalysed by homogentisate phytyltransferase / homogentisate geranylgeranyltransferase: HCG51_14310.
Step 8: 6-Geranylgeranyl-2-methylbenzene-1,4-diol <=> 6-Geranylgeranyl-2,3-dimethylbenzene-1,4-diol. S-Adenosyl-L-methionine + 6-Geranylgeranyl-2-methylbenzene-1,4-diol <=> S-Adenosyl-L-homocysteine + 6-Geranylgeranyl-2,3-dimethylbenzene-1,4-diol (R10710, EC 2.1.1.295). Catalysed by MPBQ/MSBQ methyltransferase: HCG51_02875.
Step 9: 6-Geranylgeranyl-2,3-dimethylbenzene-1,4-diol <=> gamma-Tocotrienol. gamma-Tocotrienol <=> 6-Geranylgeranyl-2,3-dimethylbenzene-1,4-diol (R10624, EC 5.5.1.24). Catalysed by tocopherol cyclase: HCG51_00045.
Step 10: gamma-Tocotrienol <=> alpha-Tocotrienol. S-Adenosyl-L-methionine + gamma-Tocotrienol <=> S-Adenosyl-L-homocysteine + alpha-Tocotrienol (R10491, EC 2.1.1.95). Catalysed by tocopherol O-methyltransferase: HCG51_14305.
Step 11: From the product of step 7: 6-Geranylgeranyl-2-methylbenzene-1,4-diol <=> delta-Tocotrienol. delta-Tocotrienol <=> 6-Geranylgeranyl-2-methylbenzene-1,4-diol (R10623, EC 5.5.1.24). Catalysed by tocopherol cyclase: HCG51_00045.
Step 12: delta-Tocotrienol <=> beta-Tocotrienol. S-Adenosyl-L-methionine + delta-Tocotrienol <=> S-Adenosyl-L-homocysteine + beta-Tocotrienol (R10492, EC 2.1.1.95). Catalysed by tocopherol O-methyltransferase: HCG51_14305.

Lycopene biosynthesis, geranylgeranyl-PP => lycopene (module M00097, complete in this genome):
Step 1: Geranylgeranyl diphosphate <=> Prephytoene diphosphate. 2 Geranylgeranyl diphosphate <=> Diphosphate + Prephytoene diphosphate (R02065, EC 2.5.1.32). Catalysed by 15-cis-phytoene synthase: HCG51_26165.
Step 2: Prephytoene diphosphate <=> 15-cis-Phytoene. Prephytoene diphosphate <=> Diphosphate + 15-cis-Phytoene (R04218, EC 2.5.1.32). Catalysed by 15-cis-phytoene synthase: HCG51_26165.
Step 3: 15-cis-Phytoene <=> 15,9'-dicis-Phytofluene. 15-cis-Phytoene + Plastoquinone <=> 15,9'-dicis-Phytofluene + Plastoquinol (R09653, EC 1.3.5.5). Catalysed by 15-cis-phytoene desaturase: pds (HCG51_26170).
Step 4: 15,9'-dicis-Phytofluene <=> 9,15,9'-tricis-zeta-Carotene. 15,9'-dicis-Phytofluene + Plastoquinone <=> 9,15,9'-tricis-zeta-Carotene + Plastoquinol (R09654, EC 1.3.5.5). Catalysed by 15-cis-phytoene desaturase: pds.
Step 5: 9,15,9'-tricis-zeta-Carotene <=> 9,9'-dicis-zeta-Carotene (R09655, EC 5.2.1.12). Catalysed by zeta-carotene isomerase: HCG51_15015.
Step 6: 9,9'-dicis-zeta-Carotene <=> 7,9,9'-tricis-Neurosporene. 9,9'-dicis-zeta-Carotene + Quinone <=> 7,9,9'-tricis-Neurosporene + Hydroquinone (R09656, EC 1.3.5.6). Catalysed by zeta-carotene desaturase: zds (HCG51_23730).
Step 7: 7,9,9'-tricis-Neurosporene <=> 7,9,7',9'-tetracis-Lycopene. 7,9,9'-tricis-Neurosporene + Quinone <=> 7,9,7',9'-tetracis-Lycopene + Hydroquinone (R09658, EC 1.3.5.6). Catalysed by zeta-carotene desaturase: zds.
Step 8: 7,9,7',9'-tetracis-Lycopene <=> Lycopene (R07512, EC 5.2.1.13). Catalysed by prolycopene isomerase: crtH (HCG51_33720).
Step 9: From the product of step 2: 15-cis-Phytoene <=> all-trans-Phytofluene. Reaction R09692. No gene is listed for this step.
Step 10: all-trans-Phytofluene <=> all-trans-zeta-Carotene. all-trans-Phytofluene + Acceptor <=> all-trans-zeta-Carotene + Reduced acceptor (R04787, EC 1.3.5.5). Catalysed by 15-cis-phytoene desaturase: pds.
Step 11: all-trans-zeta-Carotene <=> all-trans-Neurosporene. all-trans-zeta-Carotene + Reduced acceptor + Oxygen <=> all-trans-Neurosporene + 2 H2O + Acceptor (R04798, EC 1.3.5.6). Catalysed by zeta-carotene desaturase: zds.
Step 12: all-trans-Neurosporene <=> Lycopene. all-trans-Neurosporene + Reduced acceptor + Oxygen <=> Lycopene + Acceptor + 2 H2O (R04800, EC 1.3.5.6). Catalysed by zeta-carotene desaturase: zds.

Heme biosynthesis, plants and bacteria, glutamate => heme (module M00121, complete in this genome):
Step 1: L-Glutamate <=> L-Glutamyl-tRNA(Glu). tRNA(Glu) + L-Glutamate + ATP <=> L-Glutamyl-tRNA(Glu) + Diphosphate + AMP (R05578, EC 6.1.1.17). Catalysed by glutamyl-tRNA synthetase: HCG51_23440.
Step 2: L-Glutamyl-tRNA(Glu) <=> (S)-4-Amino-5-oxopentanoate. L-Glutamyl-tRNA(Glu) + NADPH + H+ <=> (S)-4-Amino-5-oxopentanoate + tRNA(Glu) + NADP+ (R04109, EC 1.2.1.70). Catalysed by glutamyl-tRNA reductase: HCG51_18390.
Step 3: (S)-4-Amino-5-oxopentanoate <=> 5-Aminolevulinate. 5-Aminolevulinate <=> (S)-4-Amino-5-oxopentanoate (R02272, EC 5.4.3.8). Catalysed by glutamate-1-semialdehyde 2,1-aminomutase: hemL (HCG51_08375), HCG51_13075, HCG51_30210.
Step 4: 5-Aminolevulinate <=> Porphobilinogen. 2 5-Aminolevulinate <=> Porphobilinogen + 2 H2O (R00036, EC 4.2.1.24). Catalysed by porphobilinogen synthase: hemB (HCG51_12090).
Step 5: Porphobilinogen <=> Hydroxymethylbilane. 4 Porphobilinogen + H2O <=> Hydroxymethylbilane + 4 Ammonia (R00084, EC 2.5.1.61). Catalysed by hydroxymethylbilane synthase: hemC (HCG51_16825).
Step 6: Hydroxymethylbilane <=> Uroporphyrinogen III. Hydroxymethylbilane <=> Uroporphyrinogen III + H2O (R03165, EC 4.2.1.75). Catalysed by uroporphyrinogen-III synthase: HCG51_12640; uroporphyrinogen III methyltransferase / synthase: cobA (HCG51_14330).
Step 7: Uroporphyrinogen III <=> Coproporphyrinogen III. Uroporphyrinogen III <=> Coproporphyrinogen III + 4 CO2 (R03197, EC 4.1.1.37). Catalysed by uroporphyrinogen decarboxylase: HCG51_31010.
Step 8: Coproporphyrinogen III <=> Protoporphyrinogen IX. Coproporphyrinogen III + Oxygen <=> Protoporphyrinogen IX + 2 CO2 + 2 H2O (R03220, EC 1.3.3.3). Catalysed by coproporphyrinogen III oxidase: hemF (HCG51_06920), hemF (HCG51_21705). Alternatively: Coproporphyrinogen III + 2 S-Adenosyl-L-methionine <=> Protoporphyrinogen IX + 2 CO2 + 2 L-Methionine + 2 5'-Deoxyadenosine (R06895, EC 1.3.98.3). Catalysed by oxygen-independent coproporphyrinogen III oxidase: hemN (HCG51_24185), hemN (HCG51_32670).
Step 9: Protoporphyrinogen IX => Protoporphyrin. Protoporphyrinogen IX + 3 Acceptor <=> Protoporphyrin + 3 Reduced acceptor (R12605, EC 1.3.99.-). Catalysed by protoporphyrinogen IX oxidase: hemJ (HCG51_18020).
Step 10: Protoporphyrin <=> Heme. Protoporphyrin + Fe2+ <=> Heme + 2 H+ (R00310, EC 4.98.1.1). Catalysed by protoporphyrin/coproporphyrin ferrochelatase: HCG51_22720, HCG51_24455.

Phylloquinone biosynthesis, chorismate (+ phytyl-PP) => phylloquinol (module M00932, complete in this genome):
Step 1: Chorismate <=> Isochorismate (R01717, EC 5.4.4.2). Catalysed by menaquinone-specific isochorismate synthase: HCG51_21610.
Step 2: Isochorismate <=> 2-Succinyl-5-enolpyruvyl-6-hydroxy-3-cyclohexene-1-carboxylate. Isochorismate + 2-Oxoglutarate <=> 2-Succinyl-5-enolpyruvyl-6-hydroxy-3-cyclohexene-1-carboxylate + CO2 (R08165, EC 2.2.1.9). Catalysed by 2-succinyl-5-enolpyruvyl-6-hydroxy-3-cyclohexene-1-carboxylate synthase: menD (HCG51_21375).
Step 3: 2-Succinyl-5-enolpyruvyl-6-hydroxy-3-cyclohexene-1-carboxylate <=> (1R,6R)-6-Hydroxy-2-succinylcyclohexa-2,4-diene-1-carboxylate. 2-Succinyl-5-enolpyruvyl-6-hydroxy-3-cyclohexene-1-carboxylate <=> (1R,6R)-6-Hydroxy-2-succinylcyclohexa-2,4-diene-1-carboxylate + Pyruvate (R08166, EC 4.2.99.20). Catalysed by 2-succinyl-6-hydroxy-2,4-cyclohexadiene-1-carboxylate synthase: menH (HCG51_20005).
Step 4: (1R,6R)-6-Hydroxy-2-succinylcyclohexa-2,4-diene-1-carboxylate <=> 2-Succinylbenzoate. 2-Succinylbenzoate + H2O <=> (1R,6R)-6-Hydroxy-2-succinylcyclohexa-2,4-diene-1-carboxylate (R04031, EC 4.2.1.113). Catalysed by o-succinylbenzoate synthase: HCG51_21620.
Step 5: 2-Succinylbenzoate <=> 2-Succinylbenzoyl-CoA. ATP + 2-Succinylbenzoate + CoA <=> AMP + Diphosphate + 2-Succinylbenzoyl-CoA (R04030, EC 6.2.1.26). Catalysed by o-succinylbenzoate---CoA ligase: HCG51_21625.
Step 6: 2-Succinylbenzoyl-CoA <=> 1,4-Dihydroxy-2-naphthoyl-CoA. 2-Succinylbenzoyl-CoA <=> 1,4-Dihydroxy-2-naphthoyl-CoA + H2O (R07263, EC 4.1.3.36). Catalysed by naphthoate synthase: menB (HCG51_21385).
Step 7: 1,4-Dihydroxy-2-naphthoyl-CoA <=> 1,4-Dihydroxy-2-naphthoate. 1,4-Dihydroxy-2-naphthoyl-CoA + H2O <=> 1,4-Dihydroxy-2-naphthoate + CoA (R07262, EC 3.1.2.28). Catalysed by 1,4-dihydroxy-2-naphthoyl-CoA hydrolase: HCG51_21630.
Step 8: 1,4-Dihydroxy-2-naphthoate => 2-Carboxy-1,4-naphthoquinone. Reaction R12254. No gene is listed for this step.
Step 9: 2-Carboxy-1,4-naphthoquinone + Phytyl diphosphate <=> 2-Phytyl-1,4-naphthoquinone. Phytyl diphosphate + 2-Carboxy-1,4-naphthoquinone <=> 2-Phytyl-1,4-naphthoquinone + Diphosphate + CO2 (R12255, EC 2.5.1.130). Catalysed by 2-carboxy-1,4-naphthoquinone phytyltransferase: HCG51_21615.
Step 10: 2-Phytyl-1,4-naphthoquinone <=> Demethylphylloquinol. 2-Phytyl-1,4-naphthoquinone + NADPH + H+ <=> Demethylphylloquinol + NADP+ (R11061, EC 1.6.5.12). Catalysed by demethylphylloquinone reductase: HCG51_22050.
Step 11: Demethylphylloquinol <=> Phylloquinol. Demethylphylloquinol + S-Adenosyl-L-methionine <=> Phylloquinol + S-Adenosyl-L-homocysteine (R04994, EC 2.1.1.329). Catalysed by demethylphylloquinol methyltransferase: ubiE (HCG51_17670).

Riboflavin biosynthesis, plants and bacteria, GTP => riboflavin/FMN/FAD (module M00125, complete in this genome):
Step 1: GTP <=> 2,5-Diamino-6-(5-phospho-D-ribosylamino)pyrimidin-4(3H)-one. GTP + 4 H2O <=> Formate + 2,5-Diamino-6-(5-phospho-D-ribosylamino)pyrimidin-4(3H)-one + 2 Orthophosphate (R00425, EC 3.5.4.25). Catalysed by 3,4-dihydroxy 2-butanone 4-phosphate synthase / GTP cyclohydrolase II: ribA (HCG51_23910).
Step 2: 2,5-Diamino-6-(5-phospho-D-ribosylamino)pyrimidin-4(3H)-one <=> 5-Amino-6-(5'-phosphoribosylamino)uracil. 2,5-Diamino-6-(5-phospho-D-ribosylamino)pyrimidin-4(3H)-one + H2O <=> 5-Amino-6-(5'-phosphoribosylamino)uracil + Ammonia (R03459, EC 3.5.4.26). Catalysed by diaminohydroxyphosphoribosylaminopyrimidine deaminase / 5-amino-6-(5-phosphoribosylamino)uracil reductase: ribD (HCG51_11895).
Step 3: 5-Amino-6-(5'-phosphoribosylamino)uracil <=> 5-Amino-6-(5'-phospho-D-ribitylamino)uracil. 5-Amino-6-(5'-phospho-D-ribitylamino)uracil + NADP+ <=> 5-Amino-6-(5'-phosphoribosylamino)uracil + NADPH + H+ (R03458, EC 1.1.1.193). Catalysed by diaminohydroxyphosphoribosylaminopyrimidine deaminase / 5-amino-6-(5-phosphoribosylamino)uracil reductase: ribD.
Step 4: 5-Amino-6-(5'-phospho-D-ribitylamino)uracil <=> 5-Amino-6-(1-D-ribitylamino)uracil. 5-Amino-6-(5'-phospho-D-ribitylamino)uracil + H2O <=> 5-Amino-6-(1-D-ribitylamino)uracil + Orthophosphate (R07280, EC 3.1.3.104). Catalysed by 5-amino-6-(5-phospho-D-ribitylamino)uracil phosphatase: HCG51_03575.
Step 5: New starting compound: D-Ribulose 5-phosphate <=> L-3,4-Dihydroxybutan-2-one 4-phosphate. D-Ribulose 5-phosphate <=> L-3,4-Dihydroxybutan-2-one 4-phosphate + Formate (R07281, EC 4.1.99.12). Catalysed by 3,4-dihydroxy 2-butanone 4-phosphate synthase / GTP cyclohydrolase II: ribA.
Step 6: 5-Amino-6-(1-D-ribitylamino)uracil + L-3,4-Dihydroxybutan-2-one 4-phosphate <=> 6,7-Dimethyl-8-(D-ribityl)lumazine. 5-Amino-6-(1-D-ribitylamino)uracil + L-3,4-Dihydroxybutan-2-one 4-phosphate <=> 6,7-Dimethyl-8-(D-ribityl)lumazine + 2 H2O + Orthophosphate (R04457, EC 2.5.1.78). Catalysed by 6,7-dimethyl-8-ribityllumazine synthase: HCG51_19330.
Step 7: 6,7-Dimethyl-8-(D-ribityl)lumazine <=> Riboflavin. 2 6,7-Dimethyl-8-(D-ribityl)lumazine <=> Riboflavin + 5-Amino-6-(1-D-ribitylamino)uracil (R00066, EC 2.5.1.9). Catalysed by riboflavin synthase: HCG51_17445.
Step 8: Riboflavin <=> FMN. ATP + Riboflavin <=> ADP + FMN (R00549, EC 2.7.1.26). Catalysed by riboflavin kinase / FMN adenylyltransferase: HCG51_07830.
Step 9: FMN <=> FAD. ATP + FMN <=> Diphosphate + FAD (R00161, EC 2.7.7.2). Catalysed by riboflavin kinase / FMN adenylyltransferase: HCG51_07830.

C5 isoprenoid biosynthesis, non-mevalonate pathway (module M00096, complete in this genome):
Step 1: D-Glyceraldehyde 3-phosphate + Pyruvate <=> 1-Deoxy-D-xylulose 5-phosphate. Pyruvate + D-Glyceraldehyde 3-phosphate <=> 1-Deoxy-D-xylulose 5-phosphate + CO2 (R05636, EC 2.2.1.7). Catalysed by 1-deoxy-D-xylulose-5-phosphate synthase: HCG51_18640.
Step 2: 1-Deoxy-D-xylulose 5-phosphate <=> 2-C-Methyl-D-erythritol 4-phosphate. 2-C-Methyl-D-erythritol 4-phosphate + NADP+ <=> 1-Deoxy-D-xylulose 5-phosphate + NADPH + H+ (R05688, EC 1.1.1.267). Catalysed by 1-deoxy-D-xylulose-5-phosphate reductoisomerase: HCG51_11655.
Step 3: 2-C-Methyl-D-erythritol 4-phosphate <=> 4-(Cytidine 5'-diphospho)-2-C-methyl-D-erythritol. 2-C-Methyl-D-erythritol 4-phosphate + CTP <=> 4-(Cytidine 5'-diphospho)-2-C-methyl-D-erythritol + Diphosphate (R05633, EC 2.7.7.60). Catalysed by 2-C-methyl-D-erythritol 4-phosphate cytidylyltransferase: HCG51_24910.
Step 4: 4-(Cytidine 5'-diphospho)-2-C-methyl-D-erythritol <=> 2-Phospho-4-(cytidine 5'-diphospho)-2-C-methyl-D-erythritol. 4-(Cytidine 5'-diphospho)-2-C-methyl-D-erythritol + ATP <=> 2-Phospho-4-(cytidine 5'-diphospho)-2-C-methyl-D-erythritol + ADP (R05634, EC 2.7.1.148). Catalysed by 4-diphosphocytidyl-2-C-methyl-D-erythritol kinase: HCG51_02770.
Step 5: 2-Phospho-4-(cytidine 5'-diphospho)-2-C-methyl-D-erythritol <=> 2-C-Methyl-D-erythritol 2,4-cyclodiphosphate. 2-Phospho-4-(cytidine 5'-diphospho)-2-C-methyl-D-erythritol <=> 2-C-Methyl-D-erythritol 2,4-cyclodiphosphate + CMP (R05637, EC 4.6.1.12). Catalysed by 2-C-methyl-D-erythritol 2,4-cyclodiphosphate synthase: HCG51_13770.
Step 6: 2-C-Methyl-D-erythritol 2,4-cyclodiphosphate <=> 1-Hydroxy-2-methyl-2-butenyl 4-diphosphate. 2-C-Methyl-D-erythritol 2,4-cyclodiphosphate + 2 Reduced ferredoxin <=> 1-Hydroxy-2-methyl-2-butenyl 4-diphosphate + H2O + 2 Oxidized ferredoxin (R08689, EC 1.17.7.1). Catalysed by (E)-4-hydroxy-3-methylbut-2-enyl-diphosphate synthase: ispG (HCG51_24875). Alternatively: 1-Hydroxy-2-methyl-2-butenyl 4-diphosphate + H2O + Oxidized flavodoxin <=> 2-C-Methyl-D-erythritol 2,4-cyclodiphosphate + Reduced flavodoxin (R10859, EC 1.17.7.3). Catalysed by (E)-4-hydroxy-3-methylbut-2-enyl-diphosphate synthase: ispG.
Step 7: 1-Hydroxy-2-methyl-2-butenyl 4-diphosphate <=> Isopentenyl diphosphate. 1-Hydroxy-2-methyl-2-butenyl 4-diphosphate + 2 Reduced ferredoxin + 2 H+ <=> Isopentenyl diphosphate + 2 Oxidized ferredoxin + H2O (R05884, EC 1.17.7.4). Catalysed by 4-hydroxy-3-methylbut-2-en-1-yl diphosphate reductase: HCG51_25140.
Step 8: Isopentenyl diphosphate <=> Dimethylallyl diphosphate (R01123, EC 5.3.3.2). Catalysed by isopentenyl-diphosphate Delta-isomerase: HCG51_09540.

Lysine biosynthesis, DAP aminotransferase pathway, aspartate => lysine (module M00527, complete in this genome):
Step 1: L-Aspartate <=> 4-Phospho-L-aspartate. ATP + L-Aspartate <=> ADP + 4-Phospho-L-aspartate (R00480, EC 2.7.2.4). Catalysed by aspartate kinase: HCG51_31690.
Step 2: 4-Phospho-L-aspartate <=> L-Aspartate 4-semialdehyde. L-Aspartate 4-semialdehyde + Orthophosphate + NADP+ <=> 4-Phospho-L-aspartate + NADPH + H+ (R02291, EC 1.2.1.11). Catalysed by aspartate-semialdehyde dehydrogenase: HCG51_09105.
Step 3: L-Aspartate 4-semialdehyde <=> (2S,4S)-4-Hydroxy-2,3,4,5-tetrahydrodipicolinate. L-Aspartate 4-semialdehyde + Pyruvate <=> (2S,4S)-4-Hydroxy-2,3,4,5-tetrahydrodipicolinate + H2O (R10147, EC 4.3.3.7). Catalysed by 4-hydroxy-tetrahydrodipicolinate synthase: dapA (HCG51_09110), HCG51_27605.
Step 4: (2S,4S)-4-Hydroxy-2,3,4,5-tetrahydrodipicolinate <=> 2,3,4,5-Tetrahydrodipicolinate. 2,3,4,5-Tetrahydrodipicolinate + NAD+ + H2O <=> (2S,4S)-4-Hydroxy-2,3,4,5-tetrahydrodipicolinate + NADH + H+ (R04198, EC 1.17.1.8). Catalysed by 4-hydroxy-tetrahydrodipicolinate reductase: HCG51_18215. Alternatively: 2,3,4,5-Tetrahydrodipicolinate + NADP+ + H2O <=> (2S,4S)-4-Hydroxy-2,3,4,5-tetrahydrodipicolinate + NADPH + H+ (R04199, EC 1.17.1.8). Catalysed by 4-hydroxy-tetrahydrodipicolinate reductase: HCG51_18215.
Step 5: 2,3,4,5-Tetrahydrodipicolinate <=> LL-2,6-Diaminoheptanedioate. LL-2,6-Diaminoheptanedioate + 2-Oxoglutarate <=> 2,3,4,5-Tetrahydrodipicolinate + L-Glutamate + H2O (R07613, EC 2.6.1.83). Catalysed by LL-diaminopimelate aminotransferase: HCG51_00115, HCG51_11775, HCG51_16335.
Step 6: LL-2,6-Diaminoheptanedioate <=> meso-2,6-Diaminoheptanedioate (R02735, EC 5.1.1.7). Catalysed by diaminopimelate epimerase: HCG51_23640.
Step 7: meso-2,6-Diaminoheptanedioate <=> L-Lysine. meso-2,6-Diaminoheptanedioate <=> L-Lysine + CO2 (R00451, EC 4.1.1.20). Catalysed by diaminopimelate decarboxylase: lysA (HCG51_25830).

Tryptophan biosynthesis, chorismate => tryptophan (module M00023, complete in this genome):
Step 1: Chorismate <=> Anthranilate. Chorismate + Ammonia <=> Anthranilate + Pyruvate + H2O (R00985, EC 4.1.3.27). Catalysed by anthranilate synthase component I: trpE (HCG51_14605); anthranilate synthase component II: HCG51_07520. Alternatively: Chorismate + L-Glutamine <=> Anthranilate + Pyruvate + L-Glutamate (R00986, EC 4.1.3.27). Catalysed by anthranilate synthase component I: trpE; anthranilate synthase component II: HCG51_07520.
Step 2: Anthranilate <=> N-(5-Phospho-D-ribosyl)anthranilate. N-(5-Phospho-D-ribosyl)anthranilate + Diphosphate <=> Anthranilate + 5-Phospho-alpha-D-ribose 1-diphosphate (R01073, EC 2.4.2.18). Catalysed by anthranilate phosphoribosyltransferase: trpD (HCG51_26460).
Step 3: N-(5-Phospho-D-ribosyl)anthranilate <=> 1-(2-Carboxyphenylamino)-1-deoxy-D-ribulose 5-phosphate (R03509, EC 5.3.1.24). Catalysed by phosphoribosylanthranilate isomerase: HCG51_19295.
Step 4: 1-(2-Carboxyphenylamino)-1-deoxy-D-ribulose 5-phosphate <=> Indoleglycerol phosphate. 1-(2-Carboxyphenylamino)-1-deoxy-D-ribulose 5-phosphate <=> Indoleglycerol phosphate + CO2 + H2O (R03508, EC 4.1.1.48). Catalysed by indole-3-glycerol phosphate synthase: trpC (HCG51_16130).
Step 5: Indoleglycerol phosphate <=> L-Tryptophan. L-Serine + Indoleglycerol phosphate <=> L-Tryptophan + D-Glyceraldehyde 3-phosphate + H2O (R02722, EC 4.2.1.20). Catalysed by tryptophan synthase alpha chain: HCG51_20870; tryptophan synthase beta chain: trpB (HCG51_19440).

Threonine biosynthesis, aspartate => homoserine => threonine (module M00018, complete in this genome):
Step 1: L-Aspartate <=> 4-Phospho-L-aspartate. Reaction R00480 (HCG51_31690), as in step 1 of module M00527.
Step 2: 4-Phospho-L-aspartate <=> L-Aspartate 4-semialdehyde. Reaction R02291 (HCG51_09105), as in step 2 of module M00527.
Step 3: L-Aspartate 4-semialdehyde <=> L-Homoserine. L-Homoserine + NAD+ <=> L-Aspartate 4-semialdehyde + NADH + H+ (R01773, EC 1.1.1.3). Catalysed by homoserine dehydrogenase: HCG51_17860. Alternatively: L-Homoserine + NADP+ <=> L-Aspartate 4-semialdehyde + NADPH + H+ (R01775, EC 1.1.1.3). Catalysed by homoserine dehydrogenase: HCG51_17860.
Step 4: L-Homoserine <=> O-Phospho-L-homoserine. ATP + L-Homoserine <=> ADP + O-Phospho-L-homoserine (R01771, EC 2.7.1.39). Catalysed by homoserine kinase: HCG51_01285.
Step 5: O-Phospho-L-homoserine <=> L-Threonine. O-Phospho-L-homoserine + H2O <=> L-Threonine + Orthophosphate (R01466, EC 4.2.3.1). Catalysed by threonine synthase: HCG51_20435, HCG51_23620.

Trehalose biosynthesis, D-glucose-1P => trehalose (module M00565, complete in this genome):
Step 1: D-Glucose 1-phosphate <=> ADP-glucose. ATP + D-Glucose 1-phosphate <=> Diphosphate + ADP-glucose (R00948, EC 2.7.7.27). Catalysed by glucose-1-phosphate adenylyltransferase: HCG51_24015.
Step 2: ADP-glucose <=> Amylose. ADP-glucose + Amylose <=> ADP + Amylose (R02421, EC 2.4.1.21). Catalysed by starch synthase: glgA (HCG51_13280), glgA (HCG51_16820).
Step 3: Amylose <=> Starch (R02110, EC 2.4.1.18). Catalysed by 1,4-alpha-glucan branching enzyme: HCG51_07235, glgB (HCG51_14850); 1,4-alpha-glucan branching enzyme: HCG51_04965.
Step 4: Starch <=> Maltodextrin. Starch + n H2O <=> (n+1) Maltodextrin (R11261, EC 3.2.1.68). Catalysed by isoamylase: glgX (HCG51_23270).
Step 5: Maltodextrin <=> 1-alpha-D-[(1->4)-alpha-D-Glucosyl](n-1)-alpha-D-glucopyranoside (R01824, EC 5.4.99.15). Catalysed by (1->4)-alpha-D-glucan 1-alpha-D-glucosylmutase: treY (HCG51_00150).
Step 6: 1-alpha-D-[(1->4)-alpha-D-Glucosyl](n-1)-alpha-D-glucopyranoside <=> alpha,alpha-Trehalose. 1-alpha-D-[(1->4)-alpha-D-Glucosyl](n-1)-alpha-D-glucopyranoside + H2O <=> alpha,alpha-Trehalose + Maltodextrin (R11256, EC 3.2.1.141). Catalysed by maltooligosyltrehalose trehalohydrolase: treZ (HCG51_00155).

Ornithine-ammonia cycle (module M00978, complete in this genome):
Step 1: Ammonia <=> L-Glutamine. ATP + L-Glutamate + Ammonia <=> ADP + Orthophosphate + L-Glutamine (R00253, EC 6.3.1.2). Catalysed by glutamine synthetase: glnA (HCG51_01740), HCG51_29485.
Step 2: L-Glutamine <=> Carbamoyl phosphate. 2 ATP + L-Glutamine + HCO3- + H2O <=> 2 ADP + Orthophosphate + L-Glutamate + Carbamoyl phosphate (R00575, EC 6.3.5.5). Catalysed by carbamoyl-phosphate synthase large subunit: carB (HCG51_13620); carbamoyl-phosphate synthase small subunit: carA (HCG51_26450).
Step 3: Carbamoyl phosphate <=> L-Citrulline. Carbamoyl phosphate + L-Ornithine <=> Orthophosphate + L-Citrulline (R01398, EC 2.1.3.3). Catalysed by ornithine carbamoyltransferase: argF (HCG51_33350).
Step 4: L-Citrulline <=> N-(L-Arginino)succinate. ATP + L-Citrulline + L-Aspartate <=> AMP + Diphosphate + N-(L-Arginino)succinate (R01954, EC 6.3.4.5). Catalysed by argininosuccinate synthase: HCG51_22790.
Step 5: N-(L-Arginino)succinate <=> L-Arginine. N-(L-Arginino)succinate <=> Fumarate + L-Arginine (R01086, EC 4.3.2.1). Catalysed by argininosuccinate lyase: argH (HCG51_13790).
Step 6: L-Arginine <=> CO2 + Ammonia. L-Arginine + 2 H2O <=> L-Ornithine + CO2 + 2 Ammonia (R13308, EC 3.5.3.27). Catalysed by arginine dihydrolase / ornithine cyclodeaminase: HCG51_21760.

Leucine biosynthesis, 2-oxoisovalerate => 2-oxoisocaproate (module M00432, complete in this genome):
Step 1: 3-Methyl-2-oxobutanoic acid + Acetyl-CoA <=> alpha-Isopropylmalate. alpha-Isopropylmalate + CoA <=> Acetyl-CoA + 3-Methyl-2-oxobutanoic acid + H2O (R01213, EC 2.3.3.13). Catalysed by 2-isopropylmalate synthase: HCG51_07800, cimA (HCG51_26115).
Step 2: alpha-Isopropylmalate <=> (2R,3S)-3-Isopropylmalate. alpha-Isopropylmalate <=> 2-Isopropylmaleate + H2O (R03968, EC 4.2.1.33). Catalysed by 3-isopropylmalate/(R)-2-methylmalate dehydratase large subunit: leuC (HCG51_06900); 3-isopropylmalate/(R)-2-methylmalate dehydratase small subunit: leuD (HCG51_06895). Then: (2R,3S)-3-Isopropylmalate <=> 2-Isopropylmaleate + H2O (R04001, EC 4.2.1.33). Catalysed by 3-isopropylmalate/(R)-2-methylmalate dehydratase large subunit: leuC; 3-isopropylmalate/(R)-2-methylmalate dehydratase small subunit: leuD.
Step 3: (2R,3S)-3-Isopropylmalate => 4-Methyl-2-oxopentanoate. (2R,3S)-3-Isopropylmalate + NAD+ <=> (2S)-2-Isopropyl-3-oxosuccinate + NADH + H+ (R04426, EC 1.1.1.85). Catalysed by 3-isopropylmalate dehydrogenase: leuB (HCG51_02480). Then: 4-Methyl-2-oxopentanoate + CO2 <=> (2S)-2-Isopropyl-3-oxosuccinate (R01652). Non-enzymatic.

dTDP-L-Rha biosynthesis, Glc-1P => dTDP-L-Rha (module M00793, complete in this genome):
Step 1: D-Glucose 1-phosphate <=> dTDP-glucose. dTTP + D-Glucose 1-phosphate <=> Diphosphate + dTDP-glucose (R02328, EC 2.7.7.24). Catalysed by glucose-1-phosphate thymidylyltransferase: rfbA (HCG51_06945).
Step 2: dTDP-glucose <=> dTDP-4-oxo-6-deoxy-D-glucose. dTDP-glucose <=> dTDP-4-oxo-6-deoxy-D-glucose + H2O (R06513, EC 4.2.1.46). Catalysed by dTDP-glucose 4,6-dehydratase: rfbB (HCG51_06950).
Step 3: dTDP-4-oxo-6-deoxy-D-glucose <=> dTDP-4-dehydro-beta-L-rhamnose (R06514, EC 5.1.3.13). Catalysed by dTDP-4-dehydrorhamnose 3,5-epimerase: rfbC (HCG51_06940), rfbC (HCG51_13085), rfbC (HCG51_18120).
Step 4: dTDP-4-dehydro-beta-L-rhamnose <=> dTDP-L-rhamnose. dTDP-L-rhamnose + NADP+ <=> dTDP-4-dehydro-beta-L-rhamnose + NADPH + H+ (R02777, EC 1.1.1.133). Catalysed by dTDP-4-dehydrorhamnose reductase: rfbD (HCG51_06935), HCG51_24985.

Zeaxanthin biosynthesis, lycopene => beta-carotene => zeaxanthin (module M01045, complete in this genome):
Step 1: Lycopene <=> gamma-Carotene (R05341, EC 5.5.1.19). Catalysed by lycopene cyclase CruA: HCG51_26105; lycopene cyclase CruP: HCG51_14135.
Step 2: gamma-Carotene <=> beta-Carotene (R03824, EC 5.5.1.19). Catalysed by lycopene cyclase CruA: HCG51_26105; lycopene cyclase CruP: HCG51_14135.
Step 3: beta-Carotene <=> beta-Cryptoxanthin. beta-Carotene + 2 Reduced ferredoxin + H+ + Oxygen <=> beta-Cryptoxanthin + 2 Oxidized ferredoxin + H2O (R07558, EC 1.14.13.-). Catalysed by beta-carotene hydroxylase: HCG51_21110.
Step 4: beta-Cryptoxanthin <=> Zeaxanthin. beta-Cryptoxanthin + 2 Reduced ferredoxin + H+ + Oxygen <=> Zeaxanthin + 2 Oxidized ferredoxin + H2O (R07559, EC 1.14.13.-). Catalysed by beta-carotene hydroxylase: HCG51_21110.

C10-C20 isoprenoid biosynthesis, bacteria (module M00364, complete in this genome):
Step 1: Dimethylallyl diphosphate + Isopentenyl diphosphate <=> Geranyl diphosphate. Dimethylallyl diphosphate + Isopentenyl diphosphate <=> Diphosphate + Geranyl diphosphate (R01658, EC 2.5.1.1). Catalysed by geranylgeranyl diphosphate synthase, type II: HCG51_01235.
Step 2: Geranyl diphosphate + Isopentenyl diphosphate <=> trans,trans-Farnesyl diphosphate. Geranyl diphosphate + Isopentenyl diphosphate <=> Diphosphate + trans,trans-Farnesyl diphosphate (R02003, EC 2.5.1.10). Catalysed by geranylgeranyl diphosphate synthase, type II: HCG51_01235.
Step 3: trans,trans-Farnesyl diphosphate + Isopentenyl diphosphate <=> Geranylgeranyl diphosphate. trans,trans-Farnesyl diphosphate + Isopentenyl diphosphate <=> Diphosphate + Geranylgeranyl diphosphate (R02061, EC 2.5.1.29). Catalysed by geranylgeranyl diphosphate synthase, type II: HCG51_01235.

Cysteine biosynthesis, serine => cysteine (module M00021, complete in this genome):
Step 1: L-Serine <=> O-Acetyl-L-serine. L-Serine + Acetyl-CoA <=> O-Acetyl-L-serine + CoA (R00586, EC 2.3.1.30). Catalysed by serine O-acetyltransferase: cysE (HCG51_06015), cysE (HCG51_18365), cysE (HCG51_33325).
Step 2: O-Acetyl-L-serine + Hydrogen sulfide <=> L-Cysteine. O-Acetyl-L-serine + Hydrogen sulfide <=> L-Cysteine + Acetate (R00897, EC 2.5.1.47). Catalysed by cysteine synthase: HCG51_02285, cysK (HCG51_18940), cysK (HCG51_29665), cysK (HCG51_33315).

Histidine biosynthesis, PRPP => histidine (module M00026, partly present):
Step 1: 5-Phospho-alpha-D-ribose 1-diphosphate <=> 1-(5-Phospho-D-ribosyl)-ATP. 1-(5-Phospho-D-ribosyl)-ATP + Diphosphate <=> ATP + 5-Phospho-alpha-D-ribose 1-diphosphate (R01071, EC 2.4.2.17). Catalysed by ATP phosphoribosyltransferase: HCG51_08960; ATP phosphoribosyltransferase regulatory subunit: HCG51_16185.
Step 2: 1-(5-Phospho-D-ribosyl)-ATP <=> Phosphoribosyl-AMP. 1-(5-Phospho-D-ribosyl)-ATP + H2O <=> Phosphoribosyl-AMP + Diphosphate (R04035, EC 3.6.1.31). Catalysed by phosphoribosyl-AMP cyclohydrolase / phosphoribosyl-ATP pyrophosphohydrolase: HCG51_08365.
Step 3: Phosphoribosyl-AMP <=> 5-(5-Phospho-D-ribosylaminoformimino)-1-(5-phosphoribosyl)-imidazole-4-carboxamide. Phosphoribosyl-AMP + H2O <=> 5-(5-Phospho-D-ribosylaminoformimino)-1-(5-phosphoribosyl)-imidazole-4-carboxamide (R04037, EC 3.5.4.19). Catalysed by phosphoribosyl-AMP cyclohydrolase / phosphoribosyl-ATP pyrophosphohydrolase: HCG51_08365.
Step 4: 5-(5-Phospho-D-ribosylaminoformimino)-1-(5-phosphoribosyl)-imidazole-4-carboxamide <=> N-(5'-Phospho-D-1'-ribulosylformimino)-5-amino-1-(5''-phospho-D-ribosyl)-4-imidazolecarboxamide (R04640, EC 5.3.1.16). Catalysed by phosphoribosylformimino-5-aminoimidazole carboxamide ribotide isomerase: hisA (HCG51_15115).
Step 5: N-(5'-Phospho-D-1'-ribulosylformimino)-5-amino-1-(5''-phospho-D-ribosyl)-4-imidazolecarboxamide <=> D-erythro-1-(Imidazol-4-yl)glycerol 3-phosphate. N-(5'-Phospho-D-1'-ribulosylformimino)-5-amino-1-(5''-phospho-D-ribosyl)-4-imidazolecarboxamide + L-Glutamine <=> D-erythro-1-(Imidazol-4-yl)glycerol 3-phosphate + 1-(5'-Phosphoribosyl)-5-amino-4-imidazolecarboxamide + L-Glutamate (R04558, EC 4.3.2.10). Catalysed by imidazole glycerol-phosphate synthase subunit HisF: hisF (HCG51_19640); imidazole glycerol-phosphate synthase subunit HisH: hisH (HCG51_28895).
Step 6: D-erythro-1-(Imidazol-4-yl)glycerol 3-phosphate <=> 3-(Imidazol-4-yl)-2-oxopropyl phosphate. D-erythro-1-(Imidazol-4-yl)glycerol 3-phosphate <=> 3-(Imidazol-4-yl)-2-oxopropyl phosphate + H2O (R03457, EC 4.2.1.19). Catalysed by imidazoleglycerol-phosphate dehydratase: hisB (HCG51_24105).
